Urea cycle and metabolism of amino groups in Acinetobacter baumannii strain 470.774
Subsystem of iCN718 strain model 470.774, a genome-scale metabolic model of Acinetobacter baumannii strain 470.774. It holds 20 reactions and 25 genes.

- ATP C10H12N5O13P3 + L-Glutamate → ADP C10H12N5O10P2 + L-Glutamate 5-phosphate in the cytosol. Glutamate 5-kinase (EC 2.7.2.11), encoded by ABAYE0962.
- L-Glutamate 5-phosphate + H+ + NADPH → L-Glutamate 5-semialdehyde + NADP+ + Phosphate in the cytosol. Glutamate-5-semialdehyde dehydrogenase (EC 1.2.1.41), encoded by ABAYE3276.
- L-Glutamate 5-semialdehyde ⇌ 1-Pyrroline-5-carboxylate + H2O + H+ in the cytosol. L-glutamate 5-semialdehyde dehydratase (spontaneous), no gene assigned.
- 1-Pyrroline-5-carboxylate + 2 H+ + NADPH ⇌ NADP+ + L-Proline in the cytosol. Pyrroline-5-carboxylate reductase (EC 1.5.1.2), encoded by ABAYE2533 or ABAYE3151.
- 1-Pyrroline-5-carboxylate + 2 H+ + NADH → NAD+ + L-Proline in the cytosol. Pyrroline-5-carboxylate reductase(nadh) (EC 1.5.1.2, 1.5.99.8), encoded by ABAYE2533 or ABAYE3151.
- Acetyl-CoA + L-Glutamate → N-Acetyl-L-glutamate + CoA + H+ in the cytosol. N-acetylglutamate synthase (EC 2.3.1.1), encoded by ABAYE3105 or ABAYE3839.
- N-Acetyl-L-glutamate + ATP C10H12N5O13P3 → N-Acetyl-L-glutamyl 5-phosphate + ADP C10H12N5O10P2 in the cytosol. Acetylglutamate kinase (EC 2.7.2.8), encoded by ABAYE2927.
- N-Acetyl-L-glutamyl 5-phosphate + H+ + NADPH → N-Acetyl-L-glutamate 5-semialdehyde + NADP+ + Phosphate in the cytosol. N-acetyl-g-glutamyl-phosphate reductase (EC 1.2.1.38), encoded by ABAYE1653.
- N-Acetyl-L-glutamate 5-semialdehyde + L-Glutamate → N2-Acetyl-L-ornithine + 2-Oxoglutarate in the cytosol. Acetylornithine transaminase (EC 2.6.1.11), encoded by ABAYE1625.
- N2-Acetyl-L-ornithine + L-Glutamate ⇌ N-Acetyl-L-glutamate + Ornithine in the cytosol. Ornithine transacetylase (EC 2.3.1.35), encoded by ABAYE3105.
- Carbamoyl phosphate + Ornithine → L-Citrulline + H+ + Phosphate in the cytosol. Ornithine carbamoyltransferase (EC 2.1.3.3), encoded by ABAYE1571.
- L-Aspartate + ATP C10H12N5O13P3 + L-Citrulline ⇌ AMP C10H12N5O7P + N(omega)-(L-Arginino)succinate + H+ + Diphosphate in the cytosol. Argininosuccinate synthase (EC 6.3.4.5), encoded by ABAYE2641.
- N(omega)-(L-Arginino)succinate ⇌ L-Arginine + Fumarate in the cytosol. Argininosuccinate lyase (EC 4.3.2.1), encoded by ABAYE3511.
- H2O + N4 Acetylaminobutanal C6H11NO2 + NAD+ ⇌ 4 Acetamidobutanoate C6H10NO3 + 2 H+ + NADH in the cytosol. N4 AcetylaminobutanalNAD oxidoreductase (EC 1.2.1.3), encoded by ABAYE1028 or ABAYE1460 or ABAYE2333 or ABAYE2837.
- 4-Aminobutanal + H2O + NADP+ ⇌ 4-Aminobutanoate + 2 H+ + NADPH in the cytosol. 4-Aminobutyraldehyde:NAD+ oxidoreductase (EC 1.2.1, 1.2.1.3), encoded by ABAYE1028 or ABAYE1460 or ABAYE2333 or ABAYE2837.
- 4-Aminobutanoate + L-Histidine ⇌ H2O + Homocarnosine in the cytosol. Alpha-Aminobutyryl histidine hydrolase (EC 3.4.13.18, 3.4.13.20, 3.4.13.3), encoded by ABAYE1209.
- 5-Methylthioadenosine + H2O ⇌ 5-Methylthio-D-ribose + Adenine in the cytosol. Methylthioadenosine nucleosidase (EC 3.2.2.16, 3.2.2.9), encoded by ABAYE3028 or ABAYE3846.
- 4 Guanidinobutanamide C5H13N4O + H2O ⇌ 4 Guanidinobutanoate C5H11N3O2 + Ammonium in the cytosol. GUANIDINOBUTANAMIDE-NH3-RXN (EC 3.5.1.4), encoded by ABAYE1700 or ABAYE2422.
- H2O + 2 H+ + Urea CH4N2O ⇌ CO2 + 2 Ammonium in the cytosol. Urease (EC 3.5.1.5), encoded by ABAYE2776 and ABAYE2777 and ABAYE2778.
- Allophanate C2H3N2O3 + H2O + 3 H+ ⇌ 2 CO2 + 2 Ammonium in the cytosol. Allophanate hydrolase (EC 3.5.1.54), encoded by ABAYE2439.